Gut microbiome atlas model msp_2005: Nitrogen metabolism
Organism: Lachnospiraceae bacterium UBA4631 (metagenomic species pangenome msp_2005)
4 reactions.
The model file names no subsystems; reactions are grouped by the subsystem or pathway that their identifiers have in BiGG, VMH, KEGG or MetaCyc, so a group may be only a fragment of its pathway.

reaction | equation | compartment | EC | gene rule | PMID
rxn00388: Nitrile aminohydrolase | 2 H2O + R-CN ⇌ NH3 + Carboxylic acid | cytosol | 3.5.5.1, 3.5.5.2, 3.5.5.5, 3.5.5.7 | - | -
rxn01016: ATP:carbamate phosphotransferase | ADP + Carbamoylphosphate → ATP + H+ + Carbamate | cytosol | 2.7.2.2 | - | -
rxn00567: Ferrocytochrome-c:oxygen oxidoreductase | 2 H+ + Nitrite + Cytochrome c2+ → H2O + Cytochrome c3+ + NO | cytosol | 1.7.2.1 | - | -
rxn03978: ammonia:ferricytochrome-c oxidoreductase | 2 H2O + NH3 + 6 Cytochrome c3+ → 8 H+ + Nitrite + 6 Cytochrome c2+ | cytosol | 1.7.2.2 | - | -